1496.3076.PATRIC.KEGGprot.bhi (csbl/cdifficile_diet_interactions): Lysine biosynthesis
Organism: an organism or community that the file does not name
12 reactions and 37 genes.
The model file names no subsystems; reactions are grouped by the subsystem or pathway that their identifiers have in BiGG, VMH, KEGG or MetaCyc, so a group may be only a fragment of its pathway.
Identifiers like cad:Curi_c14420 are KEGG genes, often of other species, which seem to stand in for this genome's matching genes.

reaction | equation | compartment | EC | gene rule | PMID
rxn17384_c: 2-Aminoadipic Aminotransferase | 2-Oxoglutarate + L-2-Aminoadipate <=> 2-Oxoadipate + L-Glutamate | cytosol | 2.6.1.39 | cad:Curi_c14420 or meg:DKB62_08340 or cdf:CD630_36640 or cdrk:B9W14_12950 or cck:Ccar_08480 or dgi:Desgi_0526 or aoe:Clos_1183 or dai:Desaci_2415 or roc:HF520_02675 or pdc:CDIF630_02666 or mas:Mahau_2250 | -
rxn03087_c: N-Succinyl-L-2,6-Diaminoheptanedioate:2-Oxoglutarate Amino-Transferase | 2-Oxoglutarate + N-Succinyl-L-2,6-diaminopimelate <=> L-Glutamate + N-Succinyl-L-2-amino-6-oxopimelate | cytosol | 2.6.1.17 | cdc:CD196_1901 | -
rxn03031_c: Succinyl-Coa:2,3,4,5-Tetrahydropyridine-2,6-Dicarboxylate N-Succinyltransferase | tetrahydrodipicolinate + H2O + Succinyl-CoA <=> N-Succinyl-L-2-amino-6-oxopimelate + CoA | cytosol | 2.3.1.117 | cdf:CD630_32270 | -
rxn01973_c: N-Succinyl-LL-2,6-diaminoheptanedioate amidohydrolase | N-Succinyl-L-2,6-diaminopimelate + H2O <=> Succinate + LL-2,6-Diaminopimelate | cytosol | 3.5.1.18 | tli:Tlie_0019 or pdc:CDIF630_00257 or plx:CW734_04390 or bsj:UP17_02535 or cdf:CD630_02910 or pub:SAR11_0462 or jeh:EJN90_09380 or cdc:CD196_1852 or lacy:A4V08_35160 or puf:UFO1_1051 | -
rxn27789_c: DAPE | LL-2,6-Diaminopimelate <=> meso-2,6-Diaminopimelate | cytosol | 5.1.1.7 | cdc:CD196_2430 | -
rxn27788_c: DAP-decarboxylase | H+ + meso-2,6-Diaminopimelate => L-Lysine + CO2 | cytosol | 4.1.1.20 | caer:CSV91_01285 or cdf:CD630_18080 or cdc:CD196_1917 | -
rxn02011_c: Udp-N-Acetylmuramoyl-L-Alanyl-D-Glutamate:(L)-Meso-2,6-Diaminoheptanedioate Gamma-Ligase (Adp-Forming) | ATP + meso-2,6-Diaminopimelate + UDP-N-acetylmuramoyl-L-alanyl-D-glutamate => UDP-N-acetylmuramoyl-L-alanyl-D-gamma-glutamyl-meso-2-6-diaminopimelate + ADP + Phosphate + H+ | cytosol | 6.3.2.13 | cdc:CD196_2505 | -
rxn13914_c: UDP-N-acetylmuramoyl-L-alanyl-D-glutamyl-meso-2,6-diaminopimeloyl-D-alanyl-D-alanine synthetase | Ala-Ala + UDP-N-acetylmuramoyl-L-alanyl-D-gamma-glutamyl-meso-2-6-diaminopimelate + ATP <=> UDP-N-acetylmuramoyl-L-alanyl-D-glutamyl-6-carboxy-L-lysyl-D-alanyl- D-alanine + ADP + Phosphate + H+ | cytosol | 6.3.2.10, 6.3.2.15 | dsf:UWK_01734 or halk:CUU95_12670 or thu:AC731_011185 or cdf:CD630_26550 | -
rxn01972_c: N6-Acetyl-LL-2,6-diaminoheptanedioate amidohydrolase | N-acetyl-LL-2,6-diaminopimelate + H2O <=> LL-2,6-Diaminopimelate + Acetate | cytosol | 3.5.1.47 | mpz:Marpi_0578 or cdf:CD630_32210 | -
rxn30391_c: Homocitrate Synthase | H2O + Acetyl-CoA + 2-Oxoglutarate => Homocitrate + CoA + H+ | cytosol | 2.3.3.14, 4.1.3.21 | cdc:CD196_0781 | -
rxn27816_c: (S)-2,3,4,5-tetrahydropyridine-2,6-dicarboxylate:NAD(P)+ oxidoreductase | NAD + tetrahydrodipicolinate <=> Dihydrodipicolinate + NADH + H+ | cytosol | 1.3.1.26 | cdf:CD630_32260 or cdf:CD630_32290 | -
rxn27815_c: (S)-2,3,4,5-tetrahydropyridine-2,6-dicarboxylate:NAD(P)+ oxidoreductase | NADP + tetrahydrodipicolinate <=> NADPH + H+ + Dihydrodipicolinate | cytosol | 1.3.1.26 | cdf:CD630_32260 or cdf:CD630_32290 | -

Genes: cdc:CD196_2430, cad:Curi_c14420, meg:DKB62_08340, cdf:CD630_36640, cdrk:B9W14_12950, cck:Ccar_08480, dgi:Desgi_0526, aoe:Clos_1183, dai:Desaci_2415, roc:HF520_02675, pdc:CDIF630_02666, mas:Mahau_2250, cdf:CD630_32270, caer:CSV91_01285, cdf:CD630_18080, cdc:CD196_1917, dsf:UWK_01734, halk:CUU95_12670, thu:AC731_011185, cdf:CD630_26550, tli:Tlie_0019, pdc:CDIF630_00257, plx:CW734_04390, bsj:UP17_02535, cdf:CD630_02910, pub:SAR11_0462, jeh:EJN90_09380, cdc:CD196_1852, lacy:A4V08_35160, puf:UFO1_1051, cdc:CD196_0781, cdc:CD196_1901, mpz:Marpi_0578, cdf:CD630_32210, cdf:CD630_32260, cdf:CD630_32290, cdc:CD196_2505